One subsystem of Path2Models BMID000000141640, a genome-scale metabolic model of Serratia symbiotica str. 'Cinara cedri': 3 reactions and 3 genes.
The model assigns no subsystems; reactions are grouped by the KEGG pathway of their KEGG reaction, so a group may be only a fragment of its pathway. Arrows are two-way because the pipeline did not curate directions.

reaction | equation | compartment | EC | gene rule | PMID
D-Ribulose-5-phosphate 3-epimerase | D-xylulose 5-phosphate(2-) ⇌ D-ribulose 5-phosphate(2-) | intracellular | 5.1.3.1 | SCc_636 | -
UTP:alpha-D-glucose-1-phosphate uridylyltransferase | H(+) + diphosphate(3-) + UDP-D-glucose(2-) ⇌ H(+) + UTP (3-) + alpha-D-glucose 1-phosphate(2-) | intracellular | 2.7.7.9 | SCc_334 | -
UDP-glucose:NAD+ 6-oxidoreductase | H2O + UDP-D-glucose(2-) + 2 NAD(+) ⇌ 3 H(+) + 2 NADH(2-) + UDP-alpha-D-glucuronate(3-) | intracellular | 1.1.1.22 | SCc_335 | -

Genes: SCc_636, SCc_334, SCc_335

Subsystem: Pentose and glucuronate interconversions